One subsystem of AGORA2 Streptococcus pneumoniae EU NP02, a genome-scale metabolic model of Streptococcus pneumoniae EU NP02, version 2.01: 23 reactions and 17 genes.

reaction | equation | compartment | EC | gene rule | PMID
4-amino-4-deoxychorismate synthase | chorismate + L-glutamine => 4-amino-4-deoxychorismate + L-glutamate | cytosol | 2.6.1.85 | 760878.3.634_22.peg or 760878.3.811_21.peg | -
4-aminobenzoate synthase | 4-amino-4-deoxychorismate => 4-Aminobenzoate + H+ + Pyruvate | cytosol | 4.1.3.38 | 760878.3.634_22.peg | -
dihydropteroate synthase | 2-Amino-4-hydroxy-6-hydroxymethyl-7,8-dihydropteridine + 4-Aminobenzoate => Dihydropteroate + H2O | cytosol | 2.5.1.15 | CN67_RS04685 | -
dihydrofolate synthase | ATP + Dihydropteroate + L-glutamate => ADP + 7,8-Dihydrofolate + H+ + phosphate | cytosol | 6.3.2.12 | 760878.3.203_11_19.peg or 760878.3.298_11_19.peg | -
dihydrofolate reductase | 7,8-Dihydrofolate + NADP+ <=> Folate + NADPH | cytosol | 1.5.1.3 | CN67_RS08130 | -
Dihydrofolate Reductase | 7,8-Dihydrofolate + H+ + NADPH <=> NADP+ + 5,6,7,8-Tetrahydrofolate | cytosol | 1.5.1.3 | 760878.3.1040_12.peg | -
TetrahydrofolateL-glutamate gamma-ligase (ADP-forming) | ATP + L-glutamate + 5,6,7,8-Tetrahydrofolate => ADP + H+ + phosphate + Tetrahydrofolyl-[Glu](2) | cytosol | 6.3.2.17 | 760878.3.203_11_19.peg or 760878.3.298_11_19.peg | -
Formate-Tetrahydrofolate Ligase | ATP + Formate + 5,6,7,8-Tetrahydrofolate => 10-Formyltetrahydrofolate + ADP + phosphate | cytosol | 6.3.2.17 | CN67_RS10580 | -
Folylpolyglutamate Synthetase (10Fthf) | 10-Formyltetrahydrofolate + ATP + 4 L-glutamate => 10-formyltetrahydrofolate-[Glu](5) + ADP + 3 H2O + H+ + phosphate | cytosol | 6.3.2.17 | (CN67_RS04690 or CN67_RS04235) and (CN67_RS04235 or CN67_RS04690) | -
Methenyltetrahydrofolate Cyclohydrolase | H2O + 5,10-Methenyltetrahydrofolate <=> 10-Formyltetrahydrofolate + H+ | cytosol | 3.5.4.9 | CN67_RS10580 or (CN67_RS08770 and CN67_RS08770) | -
dihydropteroate synthase | 2-Amino-4-hydroxy-6-hydroxymethyl-7,8-dihydropteridine diphosphate + 4-Aminobenzoate => Dihydropteroate + Diphosphate | cytosol | 2.5.1.15 | 760878.3.297.peg | -
Meso-diaminopimelate D-dehydrogenase | meso-2,6-Diaminoheptanedioate + H2O + NADP+ <=> H+ + L-2-Amino-6-oxopimelate + NADPH + Ammonium | cytosol | 1.4.1.16 | 760878.3.1913.peg | -
Dihydroneopterin triphosphate pyrophosphatase | 7,8-dihydroneopterin 3-triphosphate(4-) + H2O => Dihydroneopterin monophosphate + H+ + Diphosphate | cytosol | 3.6.1.- | - | -
Dihydroneopterin monophosphate dephosphorylase | Dihydroneopterin monophosphate + H2O => Dihydroneopterin + phosphate | cytosol | 3.6.1.- | - | -
dihydroneopterin aldolase | Dihydroneopterin => 2-Amino-4-hydroxy-6-hydroxymethyl-7,8-dihydropteridine + glycolaldehyde | cytosol | 4.1.2.25 | 760878.3.300_7.peg | -
2-amino-4-hydroxy-6-hydroxymethyldihydropteridine diphosphokinase | 2-Amino-4-hydroxy-6-hydroxymethyl-7,8-dihydropteridine + ATP => 2-Amino-4-hydroxy-6-hydroxymethyl-7,8-dihydropteridine diphosphate + AMP + H+ | cytosol | 2.7.6.3 | 760878.3.300_7.peg | -
5-Formethyltetrahydrofolate Cyclo-Ligase | 5-formyltetrahydrofolate(2-) + ATP => ADP + 5,10-Methenyltetrahydrofolate + phosphate | cytosol | 6.3.3.2 | CN67_RS13020 | -
Methylenetetrahydrofolate Dehydrogenase (NADP) | 5,10-Methylenetetrahydrofolate + NADP+ <=> 5,10-Methenyltetrahydrofolate + NADPH | cytosol | 1.5.1.5 | CN67_RS08770 and CN67_RS08770 | -
methylenetetrahydrofolate reductase NADPH2 | 5-Methyltetrahydrofolate + NADP+ <=> 2 H+ + 5,10-Methylenetetrahydrofolate + NADPH | cytosol | 1.5.1.20 | CN67_RS05885 | -
GTP 7, 8-8, 9-Dihydrolase | GTP + H2O => Formamidopyrimidine nucleoside triphosphate | cytosol | 3.5.4.16 | CN67_RS04695 | -
Formamidopyrimidine Nucleoside Triphosphate 7, 8-8, 9-Dihydrolase | Formamidopyrimidine nucleoside triphosphate + H2O => 2,5-Diaminopyrimidine nucleoside triphosphate + Formate + H+ | cytosol | 3.5.4.16 | CN67_RS04695 | -
GTP 7, 8-8, 9-Dihydrolase | 2,5-Diaminopyrimidine nucleoside triphosphate => 2,5-Diamino-6-(5-triphosphoryl-3,4-trihydroxy-2-oxopentyl)- amino-4-oxopyrimidine | cytosol | 3.5.4.16 | CN67_RS04695 | -
2-Amino-4-Hydroxy-6- (Erythro-1, 2, 3-Trihydroxypropyl) Dihydropteridine Triphosphate 7, 8-8, 9-Dihydrolase | 7,8-dihydroneopterin 3-triphosphate(4-) + H2O => 2,5-Diamino-6-(5-triphosphoryl-3,4-trihydroxy-2-oxopentyl)- amino-4-oxopyrimidine | cytosol | 3.5.4.16 | CN67_RS04695 | -

Subsystem: Folate metabolism